# Biosynthesis of amino acids - Faecalibaculum rodentium
KEGG pathway fro01230
Organism: Faecalibaculum rodentium (Prokaryotes > Bacteria > other Bacillota > Faecalibaculum)
The steps and any description are KEGG's general ones. This genome's genes are matched to them by orthology.
Class: Pathway map

[Valine/isoleucine biosynthesis, pyruvate => valine / 2-oxobutanoate => isoleucine (module M00019, complete in this genome)]
(1) Pyruvate => (S)-2-Acetolactate. (S)-2-Acetolactate + CO2 <=> 2 Pyruvate (R00226, EC 2.2.1.6). Catalysed by acetolactate synthase I/II/III large subunit: AALO17_23770; acetolactate synthase I/III small subunit: AALO17_23760.
(2) (S)-2-Acetolactate <=> 3-Hydroxy-3-methyl-2-oxobutanoic acid (R05071, EC 1.1.1.86). Catalysed by ketol-acid reductoisomerase: AALO17_23750.
(3) 3-Hydroxy-3-methyl-2-oxobutanoic acid => (R)-2,3-Dihydroxy-3-methylbutanoate. (R)-2,3-Dihydroxy-3-methylbutanoate + NADP+ <=> 3-Hydroxy-3-methyl-2-oxobutanoic acid + NADPH + H+ (R04440, EC 1.1.1.86). Catalysed by ketol-acid reductoisomerase: AALO17_23750.
- Alternative to steps 2-3: (S)-2-Acetolactate => (R)-2,3-Dihydroxy-3-methylbutanoate. (R)-2,3-Dihydroxy-3-methylbutanoate + NADP+ <=> (S)-2-Acetolactate + NADPH + H+ (R04439, EC 1.1.1.86). Catalysed by ketol-acid reductoisomerase: AALO17_23750.
(4) (R)-2,3-Dihydroxy-3-methylbutanoate => 3-Methyl-2-oxobutanoic acid. (R)-2,3-Dihydroxy-3-methylbutanoate <=> 3-Methyl-2-oxobutanoic acid + H2O (R04441, EC 4.2.1.9). Catalysed by dihydroxy-acid dehydratase: AALO17_23740.
(5) 3-Methyl-2-oxobutanoic acid <=> L-Valine. L-Valine + 2-Oxoglutarate <=> 3-Methyl-2-oxobutanoic acid + L-Glutamate (R01214, EC 2.6.1.42). Catalysed by branched-chain amino acid aminotransferase: AALO17_05860.
(6) New starting compound: 2-Oxobutanoate => (S)-2-Aceto-2-hydroxybutanoate. Pyruvate + 2-Oxobutanoate <=> (S)-2-Aceto-2-hydroxybutanoate + CO2 (R08648, EC 2.2.1.6). Catalysed by acetolactate synthase I/II/III large subunit: AALO17_23770; acetolactate synthase I/III small subunit: AALO17_23760.
(7) (S)-2-Aceto-2-hydroxybutanoate <=> (R)-3-Hydroxy-3-methyl-2-oxopentanoate (R05069, EC 1.1.1.86). Catalysed by ketol-acid reductoisomerase: AALO17_23750.
(8) (R)-3-Hydroxy-3-methyl-2-oxopentanoate => (R)-2,3-Dihydroxy-3-methylpentanoate. (R)-2,3-Dihydroxy-3-methylpentanoate + NADP+ <=> (R)-3-Hydroxy-3-methyl-2-oxopentanoate + NADPH + H+ (R05068, EC 1.1.1.86). Catalysed by ketol-acid reductoisomerase: AALO17_23750.
(9) (R)-2,3-Dihydroxy-3-methylpentanoate => (S)-3-Methyl-2-oxopentanoic acid. (R)-2,3-Dihydroxy-3-methylpentanoate <=> (S)-3-Methyl-2-oxopentanoic acid + H2O (R05070, EC 4.2.1.9). Catalysed by dihydroxy-acid dehydratase: AALO17_23740.
(10) (S)-3-Methyl-2-oxopentanoic acid <=> L-Isoleucine. L-Isoleucine + 2-Oxoglutarate <=> (S)-3-Methyl-2-oxopentanoic acid + L-Glutamate (R02199, EC 2.6.1.42). Catalysed by branched-chain amino acid aminotransferase: AALO17_05860.

[Lysine biosynthesis, DAP aminotransferase pathway, aspartate => lysine (module M00527, complete in this genome)]
(1) L-Aspartate => 4-Phospho-L-aspartate. ATP + L-Aspartate <=> ADP + 4-Phospho-L-aspartate (R00480, EC 2.7.2.4). Catalysed by aspartate kinase: AALO17_17540.
(2) 4-Phospho-L-aspartate => L-Aspartate 4-semialdehyde. L-Aspartate 4-semialdehyde + Orthophosphate + NADP+ <=> 4-Phospho-L-aspartate + NADPH + H+ (R02291, EC 1.2.1.11). Catalysed by aspartate-semialdehyde dehydrogenase: AALO17_17550.
(3) L-Aspartate 4-semialdehyde => (2S,4S)-4-Hydroxy-2,3,4,5-tetrahydrodipicolinate. L-Aspartate 4-semialdehyde + Pyruvate <=> (2S,4S)-4-Hydroxy-2,3,4,5-tetrahydrodipicolinate + H2O (R10147, EC 4.3.3.7). Catalysed by 4-hydroxy-tetrahydrodipicolinate synthase: AALO17_08770, AALO17_26940.
(4) (2S,4S)-4-Hydroxy-2,3,4,5-tetrahydrodipicolinate => 2,3,4,5-Tetrahydrodipicolinate. 2,3,4,5-Tetrahydrodipicolinate + NAD+ + H2O <=> (2S,4S)-4-Hydroxy-2,3,4,5-tetrahydrodipicolinate + NADH + H+ (R04198, EC 1.17.1.8). Catalysed by 4-hydroxy-tetrahydrodipicolinate reductase: AALO17_08760. Alternatively: 2,3,4,5-Tetrahydrodipicolinate + NADP+ + H2O <=> (2S,4S)-4-Hydroxy-2,3,4,5-tetrahydrodipicolinate + NADPH + H+ (R04199, EC 1.17.1.8). Catalysed by 4-hydroxy-tetrahydrodipicolinate reductase: AALO17_08760.
(5) 2,3,4,5-Tetrahydrodipicolinate => LL-2,6-Diaminoheptanedioate. LL-2,6-Diaminoheptanedioate + 2-Oxoglutarate <=> 2,3,4,5-Tetrahydrodipicolinate + L-Glutamate + H2O (R07613, EC 2.6.1.83). Catalysed by LL-diaminopimelate aminotransferase: AALO17_26030, AALO17_27630.
(6) LL-2,6-Diaminoheptanedioate <=> meso-2,6-Diaminoheptanedioate (R02735, EC 5.1.1.7). Catalysed by diaminopimelate epimerase: AALO17_08780.
(7) meso-2,6-Diaminoheptanedioate => L-Lysine. meso-2,6-Diaminoheptanedioate <=> L-Lysine + CO2 (R00451, EC 4.1.1.20). Catalysed by diaminopimelate decarboxylase: AALO17_08790.

[Histidine biosynthesis, PRPP => histidine (module M00026, complete in this genome)]
(1) 5-Phospho-alpha-D-ribose 1-diphosphate => 1-(5-Phospho-D-ribosyl)-ATP. 1-(5-Phospho-D-ribosyl)-ATP + Diphosphate <=> ATP + 5-Phospho-alpha-D-ribose 1-diphosphate (R01071, EC 2.4.2.17). Catalysed by ATP phosphoribosyltransferase: AALO17_16980; ATP phosphoribosyltransferase regulatory subunit: AALO17_16990.
(2) 1-(5-Phospho-D-ribosyl)-ATP => Phosphoribosyl-AMP. 1-(5-Phospho-D-ribosyl)-ATP + H2O <=> Phosphoribosyl-AMP + Diphosphate (R04035, EC 3.6.1.31). Catalysed by phosphoribosyl-ATP pyrophosphohydrolase: AALO17_16900.
(3) Phosphoribosyl-AMP => 5-(5-Phospho-D-ribosylaminoformimino)-1-(5-phosphoribosyl)-imidazole-4-carboxamide. Phosphoribosyl-AMP + H2O <=> 5-(5-Phospho-D-ribosylaminoformimino)-1-(5-phosphoribosyl)-imidazole-4-carboxamide (R04037, EC 3.5.4.19). Catalysed by phosphoribosyl-AMP cyclohydrolase: AALO17_16910.
(4) 5-(5-Phospho-D-ribosylaminoformimino)-1-(5-phosphoribosyl)-imidazole-4-carboxamide <=> N-(5'-Phospho-D-1'-ribulosylformimino)-5-amino-1-(5''-phospho-D-ribosyl)-4-imidazolecarboxamide (R04640, EC 5.3.1.16). Catalysed by phosphoribosylformimino-5-aminoimidazole carboxamide ribotide isomerase: AALO17_16930.
(5) N-(5'-Phospho-D-1'-ribulosylformimino)-5-amino-1-(5''-phospho-D-ribosyl)-4-imidazolecarboxamide => D-erythro-1-(Imidazol-4-yl)glycerol 3-phosphate. N-(5'-Phospho-D-1'-ribulosylformimino)-5-amino-1-(5''-phospho-D-ribosyl)-4-imidazolecarboxamide + L-Glutamine <=> D-erythro-1-(Imidazol-4-yl)glycerol 3-phosphate + 1-(5'-Phosphoribosyl)-5-amino-4-imidazolecarboxamide + L-Glutamate (R04558, EC 4.3.2.10). Catalysed by imidazole glycerol-phosphate synthase subunit HisF: AALO17_16920; imidazole glycerol-phosphate synthase subunit HisH: AALO17_16940.
(6) D-erythro-1-(Imidazol-4-yl)glycerol 3-phosphate => 3-(Imidazol-4-yl)-2-oxopropyl phosphate. D-erythro-1-(Imidazol-4-yl)glycerol 3-phosphate <=> 3-(Imidazol-4-yl)-2-oxopropyl phosphate + H2O (R03457, EC 4.2.1.19). Catalysed by imidazoleglycerol-phosphate dehydratase / histidinol-phosphatase: AALO17_16950.
(7) 3-(Imidazol-4-yl)-2-oxopropyl phosphate => L-Histidinol phosphate. L-Histidinol phosphate + 2-Oxoglutarate <=> 3-(Imidazol-4-yl)-2-oxopropyl phosphate + L-Glutamate (R03243, EC 2.6.1.9). Catalysed by histidinol-phosphate aminotransferase: AALO17_16960.
(8) L-Histidinol phosphate => L-Histidinol. L-Histidinol phosphate + H2O <=> L-Histidinol + Orthophosphate (R03013, EC 3.1.3.15). Catalysed by imidazoleglycerol-phosphate dehydratase / histidinol-phosphatase: AALO17_16950; histidinol-phosphatase (PHP family): AALO17_04790, AALO17_07290, AALO17_22030, AALO17_26720.
(9) L-Histidinol => L-Histidinal. L-Histidinol + NAD+ <=> L-Histidinal + NADH + H+ (R03012, EC 1.1.1.23). Catalysed by histidinol dehydrogenase: AALO17_16970.
(10) L-Histidinal => L-Histidine. L-Histidinal + H2O + NAD+ <=> L-Histidine + NADH + H+ (R01163, EC 1.1.1.23). Catalysed by histidinol dehydrogenase: AALO17_16970.

[Tryptophan biosynthesis, chorismate => tryptophan (module M00023, complete in this genome)]
(1) Chorismate => Anthranilate. Chorismate + Ammonia <=> Anthranilate + Pyruvate + H2O (R00985, EC 4.1.3.27). Catalysed by anthranilate synthase component I: AALO17_01850; anthranilate synthase component II: AALO17_01860. Alternatively: Chorismate + L-Glutamine <=> Anthranilate + Pyruvate + L-Glutamate (R00986, EC 4.1.3.27). Catalysed by anthranilate synthase component I: AALO17_01850; anthranilate synthase component II: AALO17_01860.
(2) Anthranilate => N-(5-Phospho-D-ribosyl)anthranilate. N-(5-Phospho-D-ribosyl)anthranilate + Diphosphate <=> Anthranilate + 5-Phospho-alpha-D-ribose 1-diphosphate (R01073, EC 2.4.2.18). Catalysed by anthranilate phosphoribosyltransferase: AALO17_01870.
(3) N-(5-Phospho-D-ribosyl)anthranilate <=> 1-(2-Carboxyphenylamino)-1-deoxy-D-ribulose 5-phosphate (R03509, EC 5.3.1.24). Catalysed by phosphoribosylanthranilate isomerase: AALO17_01890.
(4) 1-(2-Carboxyphenylamino)-1-deoxy-D-ribulose 5-phosphate => Indoleglycerol phosphate. 1-(2-Carboxyphenylamino)-1-deoxy-D-ribulose 5-phosphate <=> Indoleglycerol phosphate + CO2 + H2O (R03508, EC 4.1.1.48). Catalysed by indole-3-glycerol phosphate synthase: AALO17_01880.
(5) Indoleglycerol phosphate => L-Tryptophan. L-Serine + Indoleglycerol phosphate <=> L-Tryptophan + D-Glyceraldehyde 3-phosphate + H2O (R02722, EC 4.2.1.20). Catalysed by tryptophan synthase alpha chain: AALO17_01910; tryptophan synthase beta chain: AALO17_01900.

[Glycolysis, core module involving three-carbon compounds (module M00002, complete in this genome)]
(1) Glycerone phosphate <=> D-Glyceraldehyde 3-phosphate. D-Glyceraldehyde 3-phosphate <=> Glycerone phosphate (R01015, EC 5.3.1.1). Catalysed by triosephosphate isomerase (TIM): AALO17_04900.
(2) D-Glyceraldehyde 3-phosphate <=> 3-Phospho-D-glyceroyl phosphate. D-Glyceraldehyde 3-phosphate + Orthophosphate + NAD+ <=> 3-Phospho-D-glyceroyl phosphate + NADH + H+ (R01061, EC 1.2.1.12). Catalysed by glyceraldehyde 3-phosphate dehydrogenase (phosphorylating): AALO17_14040.
(3) 3-Phospho-D-glyceroyl phosphate <=> 3-Phospho-D-glycerate. ATP + 3-Phospho-D-glycerate <=> ADP + 3-Phospho-D-glyceroyl phosphate (R01512, EC 2.7.2.3). Catalysed by phosphoglycerate kinase: AALO17_04890.
(4) 3-Phospho-D-glycerate <=> 2-Phospho-D-glycerate. 2-Phospho-D-glycerate <=> 3-Phospho-D-glycerate (R01518, EC 5.4.2.11, 5.4.2.12). Catalysed by 2,3-bisphosphoglycerate-dependent phosphoglycerate mutase: AALO17_13920; 2,3-bisphosphoglycerate-independent phosphoglycerate mutase: AALO17_20270.
(5) 2-Phospho-D-glycerate <=> Phosphoenolpyruvate. 2-Phospho-D-glycerate <=> Phosphoenolpyruvate + H2O (R00658, EC 4.2.1.11). Catalysed by enolase 1/2/3: AALO17_07220.
(6) Phosphoenolpyruvate => Pyruvate. ATP + Pyruvate <=> ADP + Phosphoenolpyruvate (R00200, EC 2.7.1.40). Catalysed by pyruvate kinase: AALO17_07530, AALO17_25200.

[Threonine biosynthesis, aspartate => homoserine => threonine (module M00018, complete in this genome)]
(1) L-Aspartate => 4-Phospho-L-aspartate. Reaction R00480 (AALO17_17540), as in step 1 of module M00527.
(2) 4-Phospho-L-aspartate => L-Aspartate 4-semialdehyde. Reaction R02291 (AALO17_17550), as in step 2 of module M00527.
(3) L-Aspartate 4-semialdehyde => L-Homoserine. L-Homoserine + NAD+ <=> L-Aspartate 4-semialdehyde + NADH + H+ (R01773, EC 1.1.1.3). Catalysed by homoserine dehydrogenase: AALO17_17530. Alternatively: L-Homoserine + NADP+ <=> L-Aspartate 4-semialdehyde + NADPH + H+ (R01775, EC 1.1.1.3). Catalysed by homoserine dehydrogenase: AALO17_17530.
(4) L-Homoserine => O-Phospho-L-homoserine. ATP + L-Homoserine <=> ADP + O-Phospho-L-homoserine (R01771, EC 2.7.1.39). Catalysed by homoserine kinase: AALO17_17510.
(5) O-Phospho-L-homoserine => L-Threonine. O-Phospho-L-homoserine + H2O <=> L-Threonine + Orthophosphate (R01466, EC 4.2.3.1). Catalysed by threonine synthase: AALO17_17520.

[Ornithine biosynthesis, glutamate => ornithine (module M00028, complete in this genome)]
(1) L-Glutamate => N-Acetyl-L-glutamate. Acetyl-CoA + L-Glutamate <=> CoA + N-Acetyl-L-glutamate (R00259, EC 2.3.1.1). Catalysed by glutamate N-acetyltransferase / amino-acid N-acetyltransferase: AALO17_09680.
(2) N-Acetyl-L-glutamate => N-Acetyl-L-glutamate 5-phosphate. ATP + N-Acetyl-L-glutamate <=> ADP + N-Acetyl-L-glutamate 5-phosphate (R02649, EC 2.7.2.8). Catalysed by acetylglutamate kinase: AALO17_09690.
(3) N-Acetyl-L-glutamate 5-phosphate => N-Acetyl-L-glutamate 5-semialdehyde. N-Acetyl-L-glutamate 5-semialdehyde + Orthophosphate + NADP+ <=> N-Acetyl-L-glutamate 5-phosphate + NADPH + H+ (R03443, EC 1.2.1.38). Catalysed by N-acetyl-gamma-glutamyl-phosphate reductase: AALO17_09670.
(4) N-Acetyl-L-glutamate 5-semialdehyde => N-Acetylornithine. N-Acetylornithine + 2-Oxoglutarate <=> N-Acetyl-L-glutamate 5-semialdehyde + L-Glutamate (R02283, EC 2.6.1.11). Catalysed by acetylornithine/N-succinyldiaminopimelate aminotransferase: AALO17_09710, AALO17_27460.
(5) N-Acetylornithine => L-Ornithine. N-Acetylornithine + L-Glutamate <=> L-Ornithine + N-Acetyl-L-glutamate (R02282, EC 2.3.1.35). Catalysed by glutamate N-acetyltransferase / amino-acid N-acetyltransferase: AALO17_09680.

[Formaldehyde assimilation, ribulose monophosphate pathway (module M00345, complete in this genome)]
(1) D-Ribulose 5-phosphate + Formaldehyde <=> D-arabino-Hex-3-ulose 6-phosphate (R05338, EC 4.1.2.43). Catalysed by 3-hexulose-6-phosphate synthase: AALO17_19710.
(2) D-arabino-Hex-3-ulose 6-phosphate <=> D-Fructose 6-phosphate (R05339, EC 5.3.1.27). Catalysed by 6-phospho-3-hexuloisomerase: AALO17_19720.
(3) D-Fructose 6-phosphate <=> D-Fructose 1,6-bisphosphate. ATP + D-Fructose 6-phosphate <=> ADP + D-Fructose 1,6-bisphosphate (R00756, EC 2.7.1.11). Catalysed by 6-phosphofructokinase 1: AALO17_07520; ATP-dependent phosphofructokinase / diphosphate-dependent phosphofructokinase: AALO17_03320.
(4) D-Fructose 1,6-bisphosphate <=> D-Glyceraldehyde 3-phosphate. D-Fructose 1,6-bisphosphate <=> Glycerone phosphate + D-Glyceraldehyde 3-phosphate (R01068, EC 4.1.2.13). Catalysed by fructose-bisphosphate aldolase, class I: AALO17_02770; fructose-bisphosphate aldolase, class II: AALO17_08340.

[Citrate cycle, first carbon oxidation, oxaloacetate => 2-oxoglutarate (module M00010, complete in this genome)]
(1) Oxaloacetate + Acetyl-CoA => Citrate. Citrate + CoA <=> Acetyl-CoA + H2O + Oxaloacetate (R00351, EC 2.3.3.1). Catalysed by citrate synthase: AALO17_17010.
(2) Citrate => Isocitrate. Citrate <=> cis-Aconitate + H2O (R01325, EC 4.2.1.3). Catalysed by aconitate hydratase: AALO17_17000. Then: Isocitrate <=> cis-Aconitate + H2O (R01900, EC 4.2.1.3). Catalysed by aconitate hydratase: AALO17_17000. Alternatively: Citrate <=> Isocitrate (R01324, EC 4.2.1.3). Catalysed by aconitate hydratase: AALO17_17000.
(3) Isocitrate => 2-Oxoglutarate. Isocitrate + NADP+ <=> Oxalosuccinate + NADPH + H+ (R01899, EC 1.1.1.42). Catalysed by isocitrate dehydrogenase: AALO17_17020. Then: Oxalosuccinate <=> 2-Oxoglutarate + CO2 (R00268, EC 1.1.1.42). Catalysed by isocitrate dehydrogenase: AALO17_17020. Alternatively: Isocitrate + NADP+ <=> 2-Oxoglutarate + CO2 + NADPH + H+ (R00267, EC 1.1.1.42). Catalysed by isocitrate dehydrogenase: AALO17_17020.

[Proline biosynthesis, glutamate => proline (module M00015, complete in this genome)]
(1) L-Glutamate => L-Glutamyl 5-phosphate. ATP + L-Glutamate <=> ADP + L-Glutamyl 5-phosphate (R00239, EC 2.7.2.11). Catalysed by glutamate 5-kinase: AALO17_27310.
(2) L-Glutamyl 5-phosphate => L-Glutamate 5-semialdehyde. L-Glutamate 5-semialdehyde + Orthophosphate + NADP+ <=> L-Glutamyl 5-phosphate + NADPH + H+ (R03313, EC 1.2.1.41). Catalysed by glutamate-5-semialdehyde dehydrogenase: AALO17_27300.
(3) L-Glutamate 5-semialdehyde => (S)-1-Pyrroline-5-carboxylate. L-Glutamate 5-semialdehyde <=> (S)-1-Pyrroline-5-carboxylate + H2O (R03314). Non-enzymatic.
(4) (S)-1-Pyrroline-5-carboxylate => L-Proline. L-Proline + NADP+ <=> (S)-1-Pyrroline-5-carboxylate + NADPH + H+ (R01251, EC 1.5.1.2). Catalysed by pyrroline-5-carboxylate reductase: AALO17_23120.

[Arginine biosynthesis, ornithine => arginine (module M00844, complete in this genome)]
(1) Carbamoyl phosphate + L-Ornithine => L-Citrulline. Carbamoyl phosphate + L-Ornithine <=> Orthophosphate + L-Citrulline (R01398, EC 2.1.3.3). Catalysed by ornithine carbamoyltransferase: AALO17_09720.
(2) L-Citrulline + L-Aspartate => N-(L-Arginino)succinate. ATP + L-Citrulline + L-Aspartate <=> AMP + Diphosphate + N-(L-Arginino)succinate (R01954, EC 6.3.4.5). Catalysed by argininosuccinate synthase: AALO17_09650.
(3) N-(L-Arginino)succinate => L-Arginine + Fumarate. N-(L-Arginino)succinate <=> Fumarate + L-Arginine (R01086, EC 4.3.2.1). Catalysed by argininosuccinate lyase: AALO17_09660.

[Cysteine biosynthesis, serine => cysteine (module M00021, complete in this genome)]
(1) L-Serine => O-Acetyl-L-serine. L-Serine + Acetyl-CoA <=> O-Acetyl-L-serine + CoA (R00586, EC 2.3.1.30). Catalysed by serine O-acetyltransferase: AALO17_12670, AALO17_15640.
(2) O-Acetyl-L-serine + Hydrogen sulfide => L-Cysteine. O-Acetyl-L-serine + Hydrogen sulfide <=> L-Cysteine + Acetate (R00897, EC 2.5.1.47). Catalysed by cysteine synthase: AALO17_21480.

[Lysine biosynthesis, succinyl-DAP pathway, aspartate => lysine (module M00016, partly present)]
(1) L-Aspartate => 4-Phospho-L-aspartate. Reaction R00480 (AALO17_17540), as in step 1 of module M00527.
(2) 4-Phospho-L-aspartate => L-Aspartate 4-semialdehyde. Reaction R02291 (AALO17_17550), as in step 2 of module M00527.
(3) L-Aspartate 4-semialdehyde => (2S,4S)-4-Hydroxy-2,3,4,5-tetrahydrodipicolinate. Reaction R10147 (AALO17_08770, AALO17_26940), as in step 3 of module M00527.
(4) (2S,4S)-4-Hydroxy-2,3,4,5-tetrahydrodipicolinate => 2,3,4,5-Tetrahydrodipicolinate. Reaction R04198 (AALO17_08760), as in step 4 of module M00527. Alternatively: Reaction R04199 (AALO17_08760), as in step 4 of module M00527.
(5) 2,3,4,5-Tetrahydrodipicolinate => N-Succinyl-2-L-amino-6-oxoheptanedioate. Reaction R04365. No gene is listed for this step.
(6) N-Succinyl-2-L-amino-6-oxoheptanedioate => N-Succinyl-LL-2,6-diaminoheptanedioate. N-Succinyl-LL-2,6-diaminoheptanedioate + 2-Oxoglutarate <=> N-Succinyl-2-L-amino-6-oxoheptanedioate + L-Glutamate (R04475, EC 2.6.1.17). Catalysed by acetylornithine/N-succinyldiaminopimelate aminotransferase: AALO17_09710, AALO17_27460.
(7) N-Succinyl-LL-2,6-diaminoheptanedioate => LL-2,6-Diaminoheptanedioate. N-Succinyl-LL-2,6-diaminoheptanedioate + H2O <=> Succinate + LL-2,6-Diaminoheptanedioate (R02734, EC 3.5.1.18). Catalysed by succinyl-diaminopimelate desuccinylase: AALO17_02910, AALO17_10800.
(8) LL-2,6-Diaminoheptanedioate => meso-2,6-Diaminoheptanedioate. Reaction R02735 (AALO17_08780), as in step 6 of module M00527.
(9) meso-2,6-Diaminoheptanedioate => L-Lysine. Reaction R00451 (AALO17_08790), as in step 7 of module M00527.

[Methionine biosynthesis, aspartate => homoserine => methionine (module M00017, partly present)]
(1) L-Aspartate => 4-Phospho-L-aspartate. Reaction R00480 (AALO17_17540), as in step 1 of module M00527.
(2) 4-Phospho-L-aspartate => L-Aspartate 4-semialdehyde. Reaction R02291 (AALO17_17550), as in step 2 of module M00527.
(3) L-Aspartate 4-semialdehyde => L-Homoserine. Reaction R01773 (AALO17_17530), as in step 3 of module M00018. Alternatively: Reaction R01775 (AALO17_17530), as in step 3 of module M00018.
(4) L-Homoserine => O-Succinyl-L-homoserine. Succinyl-CoA + L-Homoserine <=> CoA + O-Succinyl-L-homoserine (R01777, EC 2.3.1.46). Catalysed by homoserine O-succinyltransferase/O-acetyltransferase: AALO17_01980.
(5) O-Succinyl-L-homoserine => L-Cystathionine. Reaction R03260. No gene is listed for this step.
(6) From the product of step 3: L-Homoserine => O-Phospho-L-homoserine. Reaction R01771 (AALO17_17510), as in step 4 of module M00018.
(7) O-Phospho-L-homoserine => L-Cystathionine. Reaction R13363. No gene is listed for this step.
(8) L-Cystathionine => L-Homocysteine. L-Cystathionine + H2O <=> L-Homocysteine + Ammonia + Pyruvate (R01286, EC 4.4.1.13). Catalysed by cysteine-S-conjugate beta-lyase: AALO17_06120.
(9) L-Homocysteine => L-Methionine. 5-Methyltetrahydrofolate + L-Homocysteine <=> Tetrahydrofolate + L-Methionine (R00946, EC 2.1.1.13). Catalysed by 5-methyltetrahydrofolate--homocysteine methyltransferase: AALO17_16630; methionine synthase / methylenetetrahydrofolate reductase (NADH): AALO17_16610.

[Shikimate pathway, phosphoenolpyruvate + erythrose-4P => chorismate (module M00022, partly present)]
(1) Phosphoenolpyruvate + D-Erythrose 4-phosphate => 2-Dehydro-3-deoxy-D-arabino-heptonate 7-phosphate. Phosphoenolpyruvate + D-Erythrose 4-phosphate + H2O <=> 2-Dehydro-3-deoxy-D-arabino-heptonate 7-phosphate + Orthophosphate (R01826, EC 2.5.1.54). Catalysed by 3-deoxy-7-phosphoheptulonate synthase: AALO17_03770; 3-deoxy-7-phosphoheptulonate synthase: AALO17_11380.
(2) 2-Dehydro-3-deoxy-D-arabino-heptonate 7-phosphate => 3-Dehydroquinate. 2-Dehydro-3-deoxy-D-arabino-heptonate 7-phosphate <=> 3-Dehydroquinate + Orthophosphate (R03083, EC 4.2.3.4). Catalysed by 3-dehydroquinate synthase: AALO17_25810.
(3) 3-Dehydroquinate => 3-Dehydroshikimate. 3-Dehydroquinate <=> 3-Dehydroshikimate + H2O (R03084, EC 4.2.1.10). Catalysed by 3-dehydroquinate dehydratase I: AALO17_11420.
(4) 3-Dehydroshikimate => Shikimate. Reaction R02413. No gene is listed for this step.
(5) Shikimate => Shikimate 3-phosphate. Reaction R02412. No gene is listed for this step.
(6) Shikimate 3-phosphate => 5-O-(1-Carboxyvinyl)-3-phosphoshikimate. Phosphoenolpyruvate + Shikimate 3-phosphate <=> Orthophosphate + 5-O-(1-Carboxyvinyl)-3-phosphoshikimate (R03460, EC 2.5.1.19). Catalysed by 3-phosphoshikimate 1-carboxyvinyltransferase: AALO17_25830.
(7) 5-O-(1-Carboxyvinyl)-3-phosphoshikimate => Chorismate. 5-O-(1-Carboxyvinyl)-3-phosphoshikimate <=> Chorismate + Orthophosphate (R01714, EC 4.2.3.5). Catalysed by chorismate synthase: AALO17_25820.

[Pentose phosphate pathway, non-oxidative phase, fructose-6P => ribose-5P (module M00007, partly present)]
(1) D-Fructose 6-phosphate + D-Glyceraldehyde 3-phosphate <=> D-Erythrose 4-phosphate + D-Xylulose 5-phosphate (R01067, EC 2.2.1.1). Catalysed by transketolase: AALO17_03580, AALO17_03590, AALO17_16070, AALO17_16080.
(2) D-Erythrose 4-phosphate + D-Fructose 6-phosphate <=> Sedoheptulose 7-phosphate + D-Glyceraldehyde 3-phosphate. Reaction R08575. No gene is listed for this step.
(3) Sedoheptulose 7-phosphate + D-Glyceraldehyde 3-phosphate <=> D-Ribose 5-phosphate + D-Xylulose 5-phosphate (R01641, EC 2.2.1.1). Catalysed by transketolase: AALO17_03580, AALO17_03590, AALO17_16070, AALO17_16080.
(4) D-Xylulose 5-phosphate <=> D-Ribulose 5-phosphate. D-Ribulose 5-phosphate <=> D-Xylulose 5-phosphate (R01529, EC 5.1.3.1). Catalysed by ribulose-phosphate 3-epimerase: AALO17_13170.
(5) D-Ribulose 5-phosphate <=> D-Ribose 5-phosphate. D-Ribose 5-phosphate <=> D-Ribulose 5-phosphate (R01056, EC 5.3.1.6). Catalysed by ribose 5-phosphate isomerase A: AALO17_09110.

[Phenylalanine biosynthesis, chorismate => phenylpyruvate => phenylalanine (module M00024, partly present)]
(1) Chorismate <=> Prephenate (R01715, EC 5.4.99.5). Catalysed by chorismate mutase: AALO17_17500; chorismate mutase / prephenate dehydratase: AALO17_25800.
(2) Prephenate => Phenylpyruvate. Prephenate <=> Phenylpyruvate + H2O + CO2 (R01373, EC 4.2.1.51). Catalysed by chorismate mutase / prephenate dehydratase: AALO17_25800.
(3) Phenylpyruvate => L-Phenylalanine. L-Phenylalanine + 2-Oxoglutarate <=> Phenylpyruvate + L-Glutamate (R00694, EC 2.6.1.9). Catalysed by histidinol-phosphate aminotransferase: AALO17_16960.

[Tyrosine biosynthesis, chorismate => HPP => tyrosine (module M00025, partly present)]
(1) Chorismate => Prephenate. Reaction R01715 (AALO17_17500, AALO17_25800), as in step 1 of module M00024.
(2) Prephenate => 3-(4-Hydroxyphenyl)pyruvate. Prephenate + NAD+ <=> 3-(4-Hydroxyphenyl)pyruvate + CO2 + NADH + H+ (R01728, EC 1.3.1.12). Catalysed by prephenate dehydrogenase: AALO17_25840.
(3) 3-(4-Hydroxyphenyl)pyruvate => L-Tyrosine. L-Tyrosine + 2-Oxoglutarate <=> 3-(4-Hydroxyphenyl)pyruvate + L-Glutamate (R00734, EC 2.6.1.9). Catalysed by histidinol-phosphate aminotransferase: AALO17_16960.

[Isoleucine biosynthesis, pyruvate => 2-oxobutanoate (module M00535, partly present)]
(1) Pyruvate => (R)-2-Methylmalate. Reaction R07399. No gene is listed for this step.
(2) (R)-2-Methylmalate => 2-Methylmaleate. (R)-2-Methylmalate <=> 2-Methylmaleate + H2O (R03896, EC 4.2.1.35). Catalysed by 3-isopropylmalate/(R)-2-methylmalate dehydratase large subunit: AALO17_22720; 3-isopropylmalate/(R)-2-methylmalate dehydratase small subunit: AALO17_22710.
(3) 2-Methylmaleate => D-erythro-3-Methylmalate. 2-Methylmaleate + H2O <=> D-erythro-3-Methylmalate (R03898, EC 4.2.1.35). Catalysed by 3-isopropylmalate/(R)-2-methylmalate dehydratase large subunit: AALO17_22720; 3-isopropylmalate/(R)-2-methylmalate dehydratase small subunit: AALO17_22710.
(4) D-erythro-3-Methylmalate => 2-Oxobutanoate. 2-Oxobutanoate + CO2 + NADH + H+ <=> D-erythro-3-Methylmalate + NAD+ (R00994, EC 1.1.1.85). Catalysed by 3-isopropylmalate dehydrogenase: AALO17_22700.

[Cysteine biosynthesis, methionine => cysteine (module M00609, partly present)]
(1) L-Methionine => S-Adenosyl-L-methionine. Orthophosphate + Diphosphate + S-Adenosyl-L-methionine <=> ATP + L-Methionine + H2O (R00177, EC 2.5.1.6). Catalysed by S-adenosylmethionine synthetase: AALO17_07190.
(2) S-Adenosyl-L-methionine => S-Adenosyl-L-homocysteine. Reaction R10404. No gene is listed for this step.
(3) S-Adenosyl-L-homocysteine => S-Ribosyl-L-homocysteine. S-Adenosyl-L-homocysteine + H2O <=> S-Ribosyl-L-homocysteine + Adenine (R00194, EC 3.2.2.9). Catalysed by adenosylhomocysteine nucleosidase: AALO17_24700.
(4) S-Ribosyl-L-homocysteine => L-Homocysteine. S-Ribosyl-L-homocysteine <=> (S)-4,5-Dihydroxypentane-2,3-dione + L-Homocysteine (R01291, EC 4.4.1.21). Catalysed by S-ribosylhomocysteine lyase: AALO17_21590.
(5) L-Homocysteine => L-Cystathionine. Reaction R10305. No gene is listed for this step.
(6) L-Cystathionine => L-Cysteine. Reaction R01001. No gene is listed for this step.

[Serine biosynthesis, glycerate-3P => serine (module M00020, partly present)]
(1) 3-Phospho-D-glycerate <=> 3-Phosphonooxypyruvate. 3-Phospho-D-glycerate + NAD+ <=> 3-Phosphonooxypyruvate + NADH + H+ (R01513, EC 1.1.1.95). Catalysed by D-3-phosphoglycerate dehydrogenase / 2-oxoglutarate reductase: AALO17_03960, AALO17_07300.
(2) 3-Phosphonooxypyruvate <=> O-Phospho-L-serine. O-Phospho-L-serine + 2-Oxoglutarate <=> 3-Phosphonooxypyruvate + L-Glutamate (R04173, EC 2.6.1.52). Catalysed by phosphoserine aminotransferase: AALO17_07310.
(3) O-Phospho-L-serine => L-Serine. Reaction R00582. No gene is listed for this step.

[Further reactions]
- 2,3,4,5-Tetrahydrodipicolinate => N-Acetyl-L-2-amino-6-oxopimelate. 2,3,4,5-Tetrahydrodipicolinate + Acetyl-CoA + H2O <=> N-Acetyl-L-2-amino-6-oxopimelate + CoA (R04364, EC 2.3.1.89). Catalysed by tetrahydrodipicolinate N-acetyltransferase: AALO17_08750.
- L-Threonine => 2-Oxobutanoate. L-Threonine <=> 2-Oxobutanoate + Ammonia (R00996, EC 4.3.1.19). Catalysed by threonine dehydratase: AALO17_23720.
- L-Arogenate => L-Phenylalanine. L-Arogenate <=> L-Phenylalanine + H2O + CO2 (R00691, EC 4.2.1.51). Catalysed by chorismate mutase / prephenate dehydratase: AALO17_25800.
- D-Ribose 5-phosphate => 5-Phospho-alpha-D-ribose 1-diphosphate. ATP + D-Ribose 5-phosphate <=> AMP + 5-Phospho-alpha-D-ribose 1-diphosphate (R01049, EC 2.7.6.1). Catalysed by ribose-phosphate pyrophosphokinase: AALO17_27540.
- 3-Methyl-2-oxobutanoic acid => alpha-Isopropylmalate. alpha-Isopropylmalate + CoA <=> Acetyl-CoA + 3-Methyl-2-oxobutanoic acid + H2O (R01213, EC 2.3.3.13). Catalysed by 2-isopropylmalate synthase: AALO17_22740.
- alpha-Isopropylmalate => (2R,3S)-3-Isopropylmalate. (2R,3S)-3-Isopropylmalate <=> alpha-Isopropylmalate (R10170, EC 4.2.1.33). Catalysed by 3-isopropylmalate/(R)-2-methylmalate dehydratase large subunit: AALO17_22720; 3-isopropylmalate/(R)-2-methylmalate dehydratase small subunit: AALO17_22710.
- (2R,3S)-3-Isopropylmalate => 4-Methyl-2-oxopentanoate. (2R,3S)-3-Isopropylmalate + NAD+ <=> 4-Methyl-2-oxopentanoate + CO2 + NADH + H+ (R10052, EC 1.1.1.85). Catalysed by 3-isopropylmalate dehydrogenase: AALO17_22700.
- L-Aspartate => L-Asparagine. ATP + L-Aspartate + Ammonia <=> AMP + Diphosphate + L-Asparagine (R00483, EC 6.3.1.1). Catalysed by aspartate--ammonia ligase: AALO17_05250.
- L-Aspartate => L-Asparagine. ATP + L-Aspartate + L-Glutamine + H2O <=> AMP + Diphosphate + L-Asparagine + L-Glutamate (R00578, EC 6.3.5.4). Catalysed by asparagine synthase (glutamine-hydrolysing): AALO17_12990.
- L-Glutamate => L-Glutamine. ATP + L-Glutamate + Ammonia <=> ADP + Orthophosphate + L-Glutamine (R00253, EC 6.3.1.2). Catalysed by glutamine synthetase: AALO17_12960, AALO17_12980.
- L-Glutamine => L-Glutamate. 2 L-Glutamate + NADP+ <=> L-Glutamine + 2-Oxoglutarate + NADPH + H+ (R00114, EC 1.4.1.13). Catalysed by glutamate synthase (NADPH) large chain: AALO17_13000; glutamate synthase (NADPH) small chain: AALO17_12810, AALO17_13010.
- L-Threonine <=> Glycine. L-Threonine <=> Glycine + Acetaldehyde (R00751, EC 4.1.2.48). Catalysed by threonine aldolase: AALO17_11950.
- Glycine <=> L-Serine. 5,10-Methylenetetrahydrofolate + Glycine + H2O <=> Tetrahydrofolate + L-Serine (R00945, EC 2.1.2.1). Catalysed by glycine hydroxymethyltransferase: AALO17_04870.
- L-Serine => Pyruvate. L-Serine <=> Pyruvate + Ammonia (R00220, EC 4.3.1.17, 4.3.1.19). Catalysed by L-serine dehydratase: AALO17_05220; threonine dehydratase: AALO17_23720.
- (S)-1-Pyrroline-5-carboxylate => L-Proline. L-Proline + NAD+ <=> (S)-1-Pyrroline-5-carboxylate + NADH + H+ (R01248, EC 1.5.1.2). Catalysed by pyrroline-5-carboxylate reductase: AALO17_23120.
- O-Phospho-L-serine => L-Cysteine. O-Phospho-L-serine + Hydrogen sulfide <=> L-Cysteine + Orthophosphate (R07274, EC 2.5.1.47). Catalysed by cysteine synthase: AALO17_21480.
- L-Histidinol => L-Histidine. L-Histidinol + 2 NAD+ + H2O <=> L-Histidine + 2 NADH + 2 H+ (R01158, EC 1.1.1.23). Catalysed by histidinol dehydrogenase: AALO17_16970.
- L-Leucine <=> 4-Methyl-2-oxopentanoate. L-Leucine + 2-Oxoglutarate <=> 4-Methyl-2-oxopentanoate + L-Glutamate (R01090, EC 2.6.1.42). Catalysed by branched-chain amino acid aminotransferase: AALO17_05860.

[Modules complete in this genome]
- Lysine biosynthesis, DAP aminotransferase pathway, aspartate => lysine (M00527)
- Valine/isoleucine biosynthesis, pyruvate => valine / 2-oxobutanoate => isoleucine (M00019)
- Cysteine biosynthesis, serine => cysteine (M00021)
- Tryptophan biosynthesis, chorismate => tryptophan (M00023)
- Histidine biosynthesis, PRPP => histidine (M00026)
- Ornithine biosynthesis, glutamate => ornithine (M00028)
- Formaldehyde assimilation, ribulose monophosphate pathway (M00345)
- Citrate cycle, first carbon oxidation, oxaloacetate => 2-oxoglutarate (M00010)
- Glycolysis, core module involving three-carbon compounds (M00002)
- PRPP biosynthesis, ribose-5P => PRPP (M00005)
- Proline biosynthesis, glutamate => proline (M00015)
- Threonine biosynthesis, aspartate => homoserine => threonine (M00018)
- Isoleucine biosynthesis, threonine => 2-oxobutanoate => isoleucine (M00570)
- Pentose phosphate pathway, archaea, fructose-6P => ribose-5P (M00580)
- Leucine biosynthesis, 2-oxoisovalerate => 2-oxoisocaproate (M00432)
- Arginine biosynthesis, ornithine => arginine (M00844)
